Squalene and cholesterol synthesis in Streptococcus agalactiae CCUG 44050
Subsystem of AGORA2 Streptococcus agalactiae CCUG 44050, a genome-scale metabolic model of Streptococcus agalactiae CCUG 44050, version 2.01. It holds 7 reactions and 14 genes.

1. (2E,6E)-farnesyl-diphosphate diphosphate-lyase(alpha-farnesene-forming)
   Farnesyl diphosphate ⇌ alpha-Farnesene + Diphosphate  (cytosol)
   Genes: SAG0068_RS120365 or WP_017645512.1

2. Hydroxymethylglutaryl CoA reductase (ir), EC 1.1.1.88
   2 proton + Hydroxymethylglutaryl-CoA + 2 Nicotinamide adenine dinucleotide - reduced → Coenzyme A + (R)-mevalonate + 2 Nicotinamide adenine dinucleotide  (cytosol)
   Genes: SAG0068_RS115370

3. Mevalonate Kinase (ATP) Cytosol
   ATP + (R)-mevalonate → (R)-5-phosphonatomevalonate(3-) + ADP + proton  (cytosol)
   Genes: (WP_000659719.1 or SAG0068_RS115415) or (SAG0068_RS111955 or scrK)

4. Phosphomevalonate Kinase, Cytosol
   (R)-5-phosphonatomevalonate(3-) + ATP → (R)-5-Diphosphomevalonate + ADP  (cytosol)
   Genes: WP_000241520.1 or SAG0068_RS115405

5. Diphosphomevalonate Decarboxylase, Cytosol
   (R)-5-Diphosphomevalonate + ATP → ADP + Carbon dioxide + Isopentenyl diphosphate + hydrogenphosphate  (cytosol)
   Genes: WP_000348826.1 or SAG0068_RS115410

6. Isopentenyl-Diphosphate D-Isomerase, EC 5.3.3.2
   Isopentenyl diphosphate ⇌ Dimethylallyl diphosphate  (cytosol)
   Genes: SAG0068_RS115400

7. Hydroxymethylglutaryl CoA synthase, EC 2.3.3.10
   Coenzyme A + proton + Hydroxymethylglutaryl-CoA ⇌ Acetoacetyl-CoA + Acetyl-CoA + Water  (cytosol)
   Genes: SAG0068_RS115365 or WP_001244949.1